One subsystem of Armatimonadota (hariszaf/metabolic_toy_model), a genome-scale metabolic model of an organism or community that the file does not name: 5 reactions and 6 genes.
The model file names no subsystems; reactions are grouped by the subsystem or pathway that their identifiers have in BiGG, VMH, KEGG or MetaCyc, so a group may be only a fragment of its pathway.

1. adenylyltransferase and sulfurtransferase MOCS3, EC 2.7.7.80
   PPi + Carboxyadenylated-MPT-synthases -> ATP + MPT-Synthases [c0]  (cytosol)
   Genes: ENSB:uq0-UvqVCs3WMFZ

2. rxn45425_c0, EC 4.1.99.22
   S-Adenosyl-L-methionine + GTP + A(H2) <-> L-Methionine + H+ + 5'-Deoxyadenosine + an oxidized electron carrier + (8S)-3',8-cyclo-7,8-dihydroguanosine 5'-triphosphate  (cytosol)
   Genes: ENSB:i5vPesNPEHwquOe

3. rxn45996_c0, EC 4.6.1.17
   H2O + (8S)-3',8-cyclo-7,8-dihydroguanosine 5'-triphosphate <-> PPi + 8-amino-2,12,12-trihydroxy-4,4a,5a,6,9,10,11,11a,12,12a-decahydro-[1,3,2]dioxaphosphinino[4',5':5,6]pyrano[3,2-g]pteridine 2-oxide  (cytosol)
   Genes: ENSB:usYXAWIHR0RE4ED

4. ATP:molybdopterin adenylyltransferase, EC 2.7.7.75
   ATP + Molybdopterin <-> PPi + 5'-O-{[({[(5aR,8R,9aR)-2-amino-4-oxo-6-sulfanyl-7-sulfido-3,5,5a,8,9a,10-hexahydro-4H-pyrano[3,2-g]pteridin-8-yl]methoxy}phosphinato)oxy]phosphinato}adenosine  (cytosol)
   Genes: ENSB:0rXdRuQJkDS0Myt

5. adenylyl-molybdopterin:molybdate molybdate transferase (AMP-forming), EC 2.10.1.1
   H+ + Molybdate + 5'-O-{[({[(5aR,8R,9aR)-2-amino-4-oxo-6-sulfanyl-7-sulfido-3,5,5a,8,9a,10-hexahydro-4H-pyrano[3,2-g]pteridin-8-yl]methoxy}phosphinato)oxy]phosphinato}adenosine -> H2O + AMP + Mo-molybdopterin  (cytosol)
   Genes: ENSB:xY9PMjQ1x51UhRR or ENSB:-G2bfqbD6CdhYHf

Subsystem: molybdenum cofactor biosynthesis